Path2Models BMID000000142266: Glutathione metabolism
Organism: Halothece sp. (strain PCC 7418)
15 reactions and 15 genes.
The model assigns no subsystems; reactions are grouped by the KEGG pathway of their KEGG reaction, so a group may be only a fragment of its pathway. Arrows are two-way because the pipeline did not curate directions.

1. 6-phospho-D-gluconate:NADP+ 2-oxidoreductase (decarboxylating), EC 1.1.1.-, 1.1.1.44
   CO(2) + D-ribulose 5-phosphate(2-) + NADPH <=> 6-phosphonatooxy-D-gluconate + NADP(+)  (intracellular)
   Genes: PCC7418_1809

2. D-glucose-6-phosphate:NADP+ 1-oxidoreductase, EC 1.1.1.49
   H(+) + 6-O-phosphono-D-glucono-1,5-lactone + NADPH <=> NADP(+) + beta-D-glucose 6-phosphate(2-)  (intracellular)
   Genes: PCC7418_2169

3. Isocitrate:NADP+ oxidoreductase (decarboxylating), EC 1.1.1.42
   CO(2) + 2-oxoglutarate + NADPH <=> NADP(+) + isocitrate(3-)  (intracellular)
   Genes: PCC7418_2146

4. glutathione:NADP+ oxidoreductase, EC 1.6.4.2, 1.8.1.7
   H(+) + glutathione disulfide(2-) + NADPH <=> NADP(+) + 2 glutathione  (intracellular)
   Genes: PCC7418_1529

5. gamma-L-glutamyl-L-cysteine:glycine ligase (ADP-forming), EC 6.3.2.3
   H(+) + glutathione + ADP + phosphate <=> glycine + ATP + L-gamma-glutamyl-L-cysteinate(1-)  (intracellular)
   Genes: PCC7418_1733

6. R04951, EC 3.4.11.1, 3.4.11.2, 3.4.11.23, 3.4.13.-
   H2O + R-S-Cysteinylglycine <=> S-alkyl-L-cysteine + glycine  (intracellular)
   Genes: PCC7418_2292 or PCC7418_0508

7. L-cysteinylglycine dipeptidase, EC 3.4.11.1, 3.4.11.2, 3.4.11.23, 3.4.13.-, 3.4.13.18, 3.4.13.3
   H2O + L-cysteinylglycine <=> glycine + L-cysteine zwitterion  (intracellular)
   Genes: PCC7418_2292 or PCC7418_0508

8. glutathione gamma-glutamylaminopeptidase, EC 2.3.2.2, 3.4.11.4, 3.4.19.13
   H2O + glutathione <=> L-cysteinylglycine + L-glutamate  (intracellular)
   Genes: PCC7418_2276

9. glutathione:L-amino-acid 5-glutamyltransferase, EC 2.3.2.2
   H(+) + an L-amino acid + glutathione <=> 5-L-glutamyl amino acid + L-cysteinylglycine  (intracellular)
   Genes: PCC7418_2276

10. (5-Glutamyl)-peptide:amino-acid 5-glutamyltransferase, EC 2.3.2.2
   H2O + R-S-Glutathione <=> H(+) + R-S-Cysteinylglycine + L-glutamate  (intracellular)
   Genes: PCC7418_2276

11. 5-oxo-L-proline amidohydrolase (ATP-hydrolysing), EC 3.5.2.9
   2 H2O + ATP + 5-oxo-L-prolinate <=> H(+) + ADP + L-glutamate + phosphate  (intracellular)
   Genes: PCC7418_3183

12. RX:glutathione R-transferase, EC 2.5.1.18
   hexyl group + R-S-Glutathione <=> glutathione + RX  (intracellular)
   Genes: PCC7418_0647 or PCC7418_0729 or PCC7418_1478 or PCC7418_3557

13. S-adenosylmethioninamine:spermidine 3-aminopropyltransferase, EC 2.5.1.16, 2.5.1.22
   H(+) + 5'-S-methyl-5'-thioadenosine + spermine(4+) <=> spermidine(3+) + S-adenosylmethioninaminium  (intracellular)
   Genes: PCC7418_0875 or PCC7418_1022

14. S-adenosylmethioninamine:putrescine 3-aminopropyltransferase, EC 2.5.1.16
   H(+) + spermidine(3+) + 5'-S-methyl-5'-thioadenosine <=> putrescine + S-adenosylmethioninaminium  (intracellular)
   Genes: PCC7418_0875 or PCC7418_1022

15. S-adenosylmethioninamine:cadaverine 3-aminopropyltransferase, EC 2.5.1.16
   H(+) + 5'-S-methyl-5'-thioadenosine + aminopropylcadaverine <=> S-adenosylmethioninaminium + cadaverine  (intracellular)
   Genes: PCC7418_0875 or PCC7418_1022

Genes: PCC7418_1809, PCC7418_2169, PCC7418_0875, PCC7418_1022, PCC7418_2292, PCC7418_0508, PCC7418_2276, PCC7418_2146, PCC7418_1733, PCC7418_3183, PCC7418_0647, PCC7418_0729, PCC7418_1478, PCC7418_3557, PCC7418_1529